# One carbon pool by folate - Campylobacter jejuni subsp. jejuni 35925B2
KEGG pathway cjq00670
Organism: Campylobacter jejuni subsp. jejuni 35925B2 (Prokaryotes > Bacteria > Campylobacterota > Campylobacter)
Projected from a reference pathway through KEGG orthologs, so not all of it need apply to this organism.
Class: Metabolism > Metabolism of cofactors and vitamins

C1-unit interconversion, prokaryotes (module M00140, partly present)
Step 1: Tetrahydrofolate <=> 5,10-Methylenetetrahydrofolate. 5,10-Methylenetetrahydrofolate + Glycine + H2O <=> Tetrahydrofolate + L-Serine (R00945, EC 2.1.2.1). Catalysed by glycine hydroxymethyltransferase: glyA (UC78_0388).
Step 2: 5,10-Methylenetetrahydrofolate <=> 5,10-Methenyltetrahydrofolate. 5,10-Methylenetetrahydrofolate + NADP+ <=> 5,10-Methenyltetrahydrofolate + NADPH (R01220, EC 1.5.1.5). Catalysed by methylenetetrahydrofolate dehydrogenase (NADP+) / methenyltetrahydrofolate cyclohydrolase: folD (UC78_0816).
Step 3: 5,10-Methenyltetrahydrofolate <=> 10-Formyltetrahydrofolate. 5,10-Methenyltetrahydrofolate + H2O <=> 10-Formyltetrahydrofolate + H+ (R01655, EC 3.5.4.9). Catalysed by methylenetetrahydrofolate dehydrogenase (NADP+) / methenyltetrahydrofolate cyclohydrolase: folD.
Step 4: 10-Formyltetrahydrofolate <=> Tetrahydrofolate. Reaction R00943. No gene is listed for this step.

Further reactions
* 5,10-Methylenetetrahydrofolate <=> Tetrahydrofolate. 5,10-Methylenetetrahydrofolate + dUMP + NADPH + H+ <=> Tetrahydrofolate + dTMP + NADP+ (R06613, EC 2.1.1.148). Catalysed by thymidylate synthase (FAD): thyX (UC78_0025).
* 5,10-Methylenetetrahydrofolate => 5-Methyltetrahydrofolate. 5-Methyltetrahydrofolate + NAD+ <=> 5,10-Methylenetetrahydrofolate + NADH + H+ (R07168, EC 1.5.1.54). Catalysed by methylenetetrahydrofolate reductase (NADH): metF (UC78_1153).
* 5,10-Methenyltetrahydrofolate => Tetrahydrofolate. 5'-Phosphoribosylglycinamide + 5,10-Methenyltetrahydrofolate + H2O <=> 5'-Phosphoribosyl-N-formylglycinamide + Tetrahydrofolate (R04326, EC 2.1.2.2). Catalysed by phosphoribosylglycinamide formyltransferase 1: purN (UC78_0182).
* 10-Formyltetrahydrofolate => Tetrahydrofolate. 10-Formyltetrahydrofolate + H2O <=> Formate + Tetrahydrofolate (R00944, EC 3.5.1.10). Catalysed by formyltetrahydrofolate deformylase: purU (UC78_0753).
* 10-Formyltetrahydrofolate => Tetrahydrofolate. L-Methionyl-tRNA + 10-Formyltetrahydrofolate <=> Tetrahydrofolate + N-Formylmethionyl-tRNA (R03940, EC 2.1.2.9). Catalysed by methionyl-tRNA formyltransferase: fmt (UC78_0100).
* 10-Formyltetrahydrofolate <=> Tetrahydrofolate. 10-Formyltetrahydrofolate + 5'-Phosphoribosylglycinamide <=> Tetrahydrofolate + 5'-Phosphoribosyl-N-formylglycinamide (R04325, EC 2.1.2.2). Catalysed by phosphoribosylglycinamide formyltransferase 1: purN.
* 10-Formyltetrahydrofolate <=> Tetrahydrofolate. 10-Formyltetrahydrofolate + 1-(5'-Phosphoribosyl)-5-amino-4-imidazolecarboxamide <=> Tetrahydrofolate + 1-(5'-Phosphoribosyl)-5-formamido-4-imidazolecarboxamide (R04560, EC 2.1.2.3). Catalysed by phosphoribosylaminoimidazolecarboxamide formyltransferase / IMP cyclohydrolase: purH (UC78_0915).
